One subsystem of KBase model GCF_001027545.1, a genome-scale metabolic model of Endomicrobium proavitum: 5 reactions and 5 genes.
The model file names no subsystems; reactions are grouped by the subsystem or pathway that their identifiers have in BiGG, VMH, KEGG or MetaCyc, so a group may be only a fragment of its pathway.

reaction | equation | compartment | EC | gene rule | PMID
1-Deoxy-D-xylulose-5-phosphate pyruvate-lyase (carboxylating) | Pyruvate + H+ + Glyceraldehyde3-phosphate → CO2 + 1-deoxy-D-xylulose5-phosphate | cytosol | 2.2.1.7 | Epro_RS01110 | -
ATP:4-methyl-5-(2-hydroxyethyl)-thiazole 2-phosphotransferase | ATP + 4-Methyl-5--2-hydroxyethyl-thiazole ⇌ ADP + H+ + 4-Methyl-5--2-phosphoethyl-thiazole | cytosol | 2.7.1.50 | Epro_RS02630 | -
2-methyl-4-amino-5-hydroxymethylpyrimidine-diphosphate:4-methyl-5-(2-phosphoethyl)-thiazole 2-methyl-4-aminopyridine-5-methenyltransferase | 4-Methyl-5--2-phosphoethyl-thiazole + 4-Amino-2-methyl-5-diphosphomethylpyrimidine ⇌ PPi + Thiamine phosphate | cytosol | 2.5.1.3 | Epro_RS05960 and Epro_RS02625 | -
ATP:thiamin-phosphate phosphotransferase | ATP + H+ + Thiamine phosphate ⇌ ADP + TPP | cytosol | 2.7.4.16 | Epro_RS00270 | -
ATP:4-amino-2-methyl-5-phosphomethylpyrimidine phosphotransferase | ATP + H+ + 4-Amino-5-phosphomethyl-2-methylpyrimidine → ADP + 4-Amino-2-methyl-5-diphosphomethylpyrimidine | cytosol | 2.7.4.7 | - | -

Subsystem: Thiamine metabolism